Caprolactam degradation in Actinoplanes sp. (strain ATCC 31044 / CBS 674.73 / SE50/110)
Subsystem of Path2Models BMID000000142393, a genome-scale metabolic model of Actinoplanes sp. (strain ATCC 31044 / CBS 674.73 / SE50/110). It holds 2 reactions and 3 genes.
The model assigns no subsystems; reactions are grouped by the KEGG pathway of their KEGG reaction, so a group may be only a fragment of its pathway. Arrows are two-way because the pipeline did not curate directions.

reaction | equation | compartment | EC | gene rule | PMID
(3S)-3-hydroxyacyl-CoA hydro-lyase | H2O + 2,3-didehydroadipoyl-CoA ⇌ 3-hydroxyadipyl-CoA | intracellular | 4.2.1.17 | ACPL_4503 or ACPL_2500 | -
(S)-3-hydroxyacyl-CoA:NAD+ oxidoreductase | H(+) + NADH(2-) + 3-oxoadipyl-CoA(5-) ⇌ 3-hydroxyadipyl-CoA + NAD(+) | intracellular | 1.1.1.157, 1.1.1.35 | ACPL_7436 or ACPL_2500 | -